Glutamate metabolism in Synechocystis sp. PCC 6803
Subsystem of model_without_propensities (StochSS/GillesPy2), a genome-scale metabolic model of Synechocystis sp. PCC 6803. It holds 6 reactions and 10 genes.
The model file names no subsystems; reactions are grouped by the subsystem or pathway that their identifiers have in BiGG, VMH, KEGG or MetaCyc, so a group may be only a fragment of its pathway.

1. glutamine synthetase, EC 6.3.1.2
   ATP + L-Glutamate + Ammonium -> ADP + L-Glutamine + H+ + Phosphate  (cytosplasm)
   Genes: slr0288 or slr1756

2. glutamyl-tRNA(Gln) amidotransferase, EC 6.3.5.7
   ATP + L-Glutamine + L-Glutamyl-tRNA(Gln) + H2O -> ADP + L-Glutaminyl-tRNA(Gln) + L-Glutamate + H+ + Phosphate  (cytosplasm)
   Genes: slr0877 and sll1435 and slr0033

3. Glutamate Decarboxylase, EC 4.1.1.15
   L-Glutamate + H+ -> 4-Aminobutanoate + CO2  (cytosplasm)
   Genes: sll1641

4. glutamate dehydrogenase (NADP), EC 1.4.1.13, 1.4.1.3, 1.4.1.4
   L-Glutamate + H2O + NADP+ <-> 2-Oxoglutarate + H+ + NADPH + Ammonium  (cytosplasm)
   Genes: slr0710

5. glutamate synthase (NADH2), EC 1.4.1.14
   2-Oxoglutarate + L-Glutamine + H+ + NADH -> 2 L-Glutamate + NAD+  (cytosplasm)
   Genes: sll1502 and sll1027

6. glutaminase, EC 1.4.1.13, 1.4.7.1, 3.5.1.2
   L-Glutamine + H2O -> L-Glutamate + Ammonium  (cytosplasm)
   Genes: slr2079